One subsystem of AGORA2 Salmonella enterica subsp enterica serovar Enteritidis str 653049 13 19, a genome-scale metabolic model of Salmonella enterica subsp enterica serovar Enteritidis str 653049 13 19, version 2.01: 7 reactions and 8 genes.

1. alpha-L-fucoside fucohydrolase
   alpha-L-Fucoside + H2O <-> L-fucose + alcohol  (cytosol)
   Genes: WP_000024767.1

2. CMP-N-acetylneuraminate:alpha-N-acetylneuraminyl-2,3-beta-D-galactoside alpha-2,8-N-acetylneuraminyltransferase
   CMP-N-acetyl-beta-neuraminate(2-) + alpha-N-acetylneuraminosyl-(2->3)-beta-D-galactosyl-(1->4)-beta-D-glucosylceramide(1-) <-> CMP + GD3 + H+  (cytosol)
   Genes: WP_000348077.1 or SEEE1319_RS30925

3. CMP-N-acetylneuraminate:alpha-N-acetylneuraminyl-2,3-beta-D-galactoside alpha-2,8-N-acetylneuraminyltransferase
   alpha-N-Acetylneuraminyl-2,3-beta-D-galactosyl-R + CMP-N-acetyl-beta-neuraminate(2-) <-> alpha-N-Acetylneuraminyl-2,8-alpha-N-acetylneuraminyl-2,3-beta-D- galactosyl-R + CMP + H+  (cytosol)
   Genes: WP_000348077.1 or SEEE1319_RS30925

4. Acylneuraminyl hydrolase
   N-acetylneuraminate + GT1b <-> GQ1 + H2O  (cytosol)
   Genes: WP_000871548.1 or SEEE1319_RS37195

5. Acylneuraminyl hydrolase
   N-acetylneuraminate + D-galactosyl-N-acylsphingosine + H+ <-> N-Acetylneuraminyl-Galactosylceramide + H2O  (cytosol)
   Genes: WP_000871548.1 or SEEE1319_RS37195

6. Dolichyl-beta-D-mannosyl-phosphate dolichylphosphohydrolase
   Dolichyl phosphate D-mannose, human liver homolog + 10 H2O <-> dolichyl phosphate(2-) + 10 H+ + 10 D-Mannose  (cytosol)
   Genes: WP_000595624.1

7. UDP-alpha-D-galactose:D-galactosyl-(1->4)-beta-D-glucosyl-R 3-beta-galactosyltransferase
   D-Galactosyl-1,4-beta-D-glucosyl-R + UDP-D-galactose(2-) <-> D-Galactosyl-1,3-beta-D-galactosyl-1,4-beta-D-glucosyl-R + H+ + UDP  (cytosol)
   Genes: SEEE1319_RS33445 or WP_000741216.1

Subsystem: N-glycan degradation